L-cysteine biosynthesis I in Hyphomicrobium nitrativorans
Subsystem of Hyphomicrobium-nitrativorans (paromita98/RECONSTRUCTION-OF-GENOME-SCALE-METABOLIC-MODEL), a genome-scale metabolic model of Hyphomicrobium nitrativorans. It holds 6 reactions and 5 genes.

1. acetyl-CoA:L-serine O-acetyltransferase (rxn00423_c0), EC 2.3.1.30
   Acetyl-CoA + L-Serine → CoA + O-Acetyl-L-serine  (cytosol)
   Genes: NC_022997_1_2570666_2569911

2. O3-acetyl-L-serine:hydrogen-sulfide 2-amino-2-carboxyethyltransferase (rxn00649_c0), EC 2.5.1.47
   O-Acetyl-L-serine + H2S → Acetate + L-Cysteine  (cytosol)
   Genes: NC_022997_1_2831037_2830120 or NC_022997_1_679587_680510

3. O3-Acetyl-L-serine acetate-lyase (adding hydrogen sulfide) (rxn02246_c0), EC 2.5.1.47
   O-Acetyl-L-serine + H2S2O3 ⇌ H+ + Acetate + S-sulfocysteine  (cytosol)
   Genes: NC_022997_1_2831037_2830120 or NC_022997_1_679587_680510

4. cysteine synthase (Selenide) (rxn09886_c0), EC 2.5.1.47
   O-Acetyl-L-serine + Selenide ⇌ H+ + Acetate + L-Selenocysteine  (cytosol)
   Genes: NC_022997_1_2831037_2830120 or NC_022997_1_679587_680510

5. O3-Acetyl-L-serine acetate-lyase (adding hydrogen sulfide) (rxn02571_c0), EC 2.5.1.47
   O-Acetyl-L-serine + Selenide → H+ + Acetate + Selenocysteine  (cytosol)
   Genes: NC_022997_1_2831037_2830120 or NC_022997_1_679587_680510

6. O3-acetyl-L-serine:thiosulfate 2-amino-2-carboxyethyltransferase (reducing, L-cysteine-forming) (rxn05733_c0), EC 2.5.1.49
   O-Acetyl-L-serine + H2S2O3 + trdrd → H+ + Acetate + Sulfite + L-Cysteine + trdox  (cytosol)
   Genes: NC_022997_1_2831037_2830120 or NC_022997_1_3012653_3011394 or NC_022997_1_465490_464360 or NC_022997_1_679587_680510

Genes: NC_022997_1_2570666_2569911, NC_022997_1_2831037_2830120, NC_022997_1_679587_680510, NC_022997_1_3012653_3011394, NC_022997_1_465490_464360